Organism: Bos taurus
Category: Metabolic
Propagated by homology from PW036135

Reactions among these elements
1. Dihydroxyacetone phosphate + NADH => Glycerol 3-phosphate + NAD; catalysed by Glycerol-3-phosphate dehydrogenase [NAD(+)], cytoplasmic (GPD1)
2. Dihomo-γ-Linolenoyl-CoA + Glycerol 3-phosphate => Coenzyme A + LysoPA(20:3(8Z,11Z,14Z)/0:0); catalysed by Glycerol-3-phosphate acyltransferase (GNPAT)
3. LysoPA(20:3(8Z,11Z,14Z)/0:0) + Docosahexaenoyl-CoA => Coenzyme A + PA(20:3(8Z,11Z,14Z)/22:6(4Z,7Z,10Z,13Z,16Z,19Z)); catalysed by 1-Acyl-sn-glycerol-3-phosphate acyltransferase (AGPAT1)
4. PA(20:3(8Z,11Z,14Z)/22:6(4Z,7Z,10Z,13Z,16Z,19Z)) + Water => DG(20:3(8Z,11Z,14Z)/22:6(4Z,7Z,10Z,13Z,16Z,19Z)/0:0) + Phosphate; catalysed by Phosphatidate phosphatase
5. DG(20:3(8Z,11Z,14Z)/22:6(4Z,7Z,10Z,13Z,16Z,19Z)/0:0) + Arachidonyl-CoA => TG(20:3(8Z,11Z,14Z)/22:6(4Z,7Z,10Z,13Z,16Z,19Z)/20:4(5Z,8Z,11Z,14Z)) + Coenzyme A; catalysed by Diacylglycerol O-acyltransferase

Proteins
Glycerol-3-phosphate dehydrogenase [NAD(+)], cytoplasmic (GPD1, Q5EA88)

Metabolites
Arachidonyl-CoA; Coenzyme A; DG(20:3(8Z,11Z,14Z)/22:6(4Z,7Z,10Z,13Z,16Z,19Z)/0:0); Dihomo-γ-Linolenoyl-CoA; Dihydroxyacetone phosphate; Docosahexaenoyl-CoA; Glycerol 3-phosphate; Hydrogen Ion; LysoPA(20:3(8Z,11Z,14Z)/0:0); NAD; NADH; PA(20:3(8Z,11Z,14Z)/22:6(4Z,7Z,10Z,13Z,16Z,19Z)); Phosphate; TG(20:3(8Z,11Z,14Z)/22:6(4Z,7Z,10Z,13Z,16Z,19Z)/20:4(5Z,8Z,11Z,14Z)); Water

Description
A triglyceride (TG, triacylglycerol, TAG, or triacylglyceride) is an ester derived from glycerol and three fatty acids. Triglycerides are the main constituents of body fat in humans and other animals, as well as vegetable fat. They are also present in the blood to enable the bidirectional transference of adipose fat and blood glucose from the liver, and are a major component of human skin oils. (Wikipedia) De novo biosynthesis of triglycerides is also known as the phosphatidic acid pathway, and it is mainly associated with the liver and adipose tissue. All membrane-localized enzymes are coloured dark green in the image. First, dihydroxyacetone phosphate (or glycerone phosphate) from glycolysis is used by the cytosolic enzyme glycerol-3-phosphate dehydrogenase [NAD(+)] to synthesize sn-glycerol 3-phosphate. Second, the mitochondrial outer membrane enzyme glycerol-3-phosphate acyltransferase esterifies an acyl-group to the sn-1 position of sn-glycerol 3-phosphate to form 1-acyl-sn-glycerol 3-phosphate (lysophosphatidic acid or LPA). The next three steps are localized to the endoplasmic reticulum membrane. The enzyme 1-acyl-sn-glycerol-3-phosphate acyltransferase converts LPA into phosphatidic acid (1,2-diacyl-sn-glycerol 3-phosphate) by esterifying an acyl-group to the sn-2 position of the glycerol backbone. Next, magnesium-dependent phosphatidate phosphatase catalyzes the conversion of phosphatidic acid into diacylglycerol. Last, the enzyme diacylglycerol O-acyltransferase synthesizes triacylglycerol from diacylglycerol and a fatty acyl-CoA.

Pathway: De Novo Triacylglycerol Biosynthesis TG(20:3(8Z,11Z,14Z)/22:6(4Z,7Z,10Z,13Z,16Z,19Z)/20:4(5Z,8Z,11Z,14Z)) (PW162412)